Pathway: Pyrimidine metabolism - Klebsiella pneumoniae JM45
KEGG pathway kpj00240
Organism: Klebsiella pneumoniae JM45 (Prokaryotes > Bacteria > Enterobacteria > Klebsiella)
Derived from the reference map by orthology, which does not show that the pathway is active here.
Class: Metabolism > Nucleotide metabolism

[De novo pyrimidine biosynthesis, glutamine (+ PRPP) => UMP (module M00051, complete in this genome)]
1. L-Glutamine => Carbamoyl phosphate. 2 ATP + L-Glutamine + HCO3- + H2O <=> 2 ADP + Orthophosphate + L-Glutamate + Carbamoyl phosphate (R00575, EC 6.3.5.5). Catalysed by carbamoyl-phosphate synthase large subunit: N559_4389; carbamoyl-phosphate synthase small subunit: N559_4390.
2. Carbamoyl phosphate => N-Carbamoyl-L-aspartate. Carbamoyl phosphate + L-Aspartate <=> Orthophosphate + N-Carbamoyl-L-aspartate (R01397, EC 2.1.3.2). Catalysed by aspartate carbamoyltransferase catalytic subunit: N559_4639; aspartate carbamoyltransferase regulatory subunit: N559_4640.
3. N-Carbamoyl-L-aspartate <=> (S)-Dihydroorotate. (S)-Dihydroorotate + H2O <=> N-Carbamoyl-L-aspartate (R01993, EC 3.5.2.3). Catalysed by dihydroorotase: N559_3214, N559_4658.
4. (S)-Dihydroorotate <=> Orotate. (S)-Dihydroorotate + Quinone <=> Orotate + Hydroquinone (R01868, EC 1.3.5.2). Catalysed by dihydroorotate dehydrogenase: N559_3307.
5. Orotate + 5-Phospho-alpha-D-ribose 1-diphosphate <=> Orotidine 5'-phosphate. Orotidine 5'-phosphate + Diphosphate <=> Orotate + 5-Phospho-alpha-D-ribose 1-diphosphate (R01870, EC 2.4.2.10). Catalysed by orotate phosphoribosyltransferase: N559_0165.
6. Orotidine 5'-phosphate => UMP. Orotidine 5'-phosphate <=> UMP + CO2 (R00965, EC 4.1.1.23). Catalysed by orotidine-5'-phosphate decarboxylase: N559_2998.

[Pyrimidine deoxyribonucleotide biosynthesis, UDP => dTTP (module M00938, complete in this genome)]
1. UDP => dUDP. dUDP + Thioredoxin disulfide + H2O <=> Thioredoxin + UDP (R02018, EC 1.17.4.1). Catalysed by ribonucleoside-diphosphate reductase alpha chain: N559_1227, N559_1612; ribonucleoside-diphosphate reductase beta chain: N559_1226, N559_1611.
2. dUDP <=> dUTP. ATP + dUDP <=> ADP + dUTP (R02331, EC 2.7.4.6). Catalysed by nucleoside-diphosphate kinase: N559_1407.
3. dUTP => dUMP. dUTP + H2O <=> dUMP + Diphosphate (R02100, EC 3.6.1.23). Catalysed by dUTP diphosphatase: N559_0167.
4. dUMP => dTMP. dUMP + 5,10-Methylenetetrahydrofolate <=> Dihydrofolate + dTMP (R02101, EC 2.1.1.45). Catalysed by thymidylate synthase: N559_1002.
5. dTMP => dTDP. ATP + dTMP <=> ADP + dTDP (R02094, EC 2.7.4.9). Catalysed by dTMP kinase: N559_3192.
6. dTDP <=> dTTP. ATP + dTDP <=> ADP + dTTP (R02093, EC 2.7.4.6). Catalysed by nucleoside-diphosphate kinase: N559_1407.

[Pyrimidine ribonucleotide biosynthesis, UMP => UDP/UTP,CDP/CTP (module M00052, complete in this genome)]
1. UMP <=> UDP. ATP + UMP <=> ADP + UDP (R00158, EC 2.7.4.22). Catalysed by uridylate kinase: N559_4230.
2. UDP <=> UTP. ATP + UDP <=> ADP + UTP (R00156, EC 2.7.4.6). Catalysed by nucleoside-diphosphate kinase: N559_1407.
3. UTP => CTP. ATP + UTP + Ammonia <=> ADP + Orthophosphate + CTP (R00571, EC 6.3.4.2). Catalysed by CTP synthase: N559_1106. Alternatively: ATP + UTP + L-Glutamine + H2O <=> ADP + Orthophosphate + CTP + L-Glutamate (R00573, EC 6.3.4.2). Catalysed by CTP synthase: N559_1106.
4. CTP <=> CDP. ATP + CDP <=> ADP + CTP (R00570, EC 2.7.4.6). Catalysed by nucleoside-diphosphate kinase: N559_1407.

[Pyrimidine degradation, uracil => 3-hydroxypropanoate (module M00939, complete in this genome)]
1. Uracil => (Z)-3-Ureidoacrylate peracid. Uracil + Reduced FMN + Oxygen <=> (Z)-3-Ureidoacrylate peracid + FMN (R09936, EC 1.14.99.46). Catalysed by pyrimidine oxygenase: N559_3248; flavin reductase: N559_3254.
2. (Z)-3-Ureidoacrylate peracid => (Z)-3-Peroxyaminoacrylate. (Z)-3-Ureidoacrylate peracid + H2O <=> (Z)-3-Peroxyaminoacrylate + Carbamate (R09947, EC 3.5.1.110). Catalysed by ureidoacrylate peracid hydrolase: N559_3249.
3. (Z)-3-Peroxyaminoacrylate <=> Aminoacrylate (R09982). Catalysed by aminoacrylate peracid reductase: N559_3250.
4. Aminoacrylate => 3-Oxopropanoate. Aminoacrylate + H2O <=> 3-Oxopropanoate + Ammonia (R09983, EC 3.5.1.-). Catalysed by aminoacrylate hydrolase: N559_3251.
5. 3-Oxopropanoate => 3-Hydroxypropanoate. 3-Hydroxypropanoate + NADP+ <=> 3-Oxopropanoate + NADPH + H+ (R09289, EC 1.1.1.-). Catalysed by 3-hydroxy acid dehydrogenase / malonic semialdehyde reductase: N559_2733.

[Deoxyribonucleotide biosynthesis, ADP/GDP/CDP/UDP => dATP/dGTP/dCTP/dUTP (module M00053, complete in this genome)]
1. ADP => dADP. dADP + Thioredoxin disulfide + H2O <=> Thioredoxin + ADP (R02017, EC 1.17.4.1). Catalysed by ribonucleoside-diphosphate reductase alpha chain: N559_1227, N559_1612; ribonucleoside-diphosphate reductase beta chain: N559_1226, N559_1611.
2. dADP => dATP. ATP + dADP <=> ADP + dATP (R01137, EC 2.7.4.6). Catalysed by nucleoside-diphosphate kinase: N559_1407.
3. New starting compound: GDP => dGDP. dGDP + Thioredoxin disulfide + H2O <=> GDP + Thioredoxin (R02019, EC 1.17.4.1). Catalysed by ribonucleoside-diphosphate reductase alpha chain: N559_1227, N559_1612; ribonucleoside-diphosphate reductase beta chain: N559_1226, N559_1611.
4. dGDP => dGTP. ATP + dGDP <=> ADP + dGTP (R01857, EC 2.7.4.6). Catalysed by nucleoside-diphosphate kinase: N559_1407.
5. New starting compound: CDP => dCDP. dCDP + Thioredoxin disulfide + H2O <=> Thioredoxin + CDP (R02024, EC 1.17.4.1). Catalysed by ribonucleoside-diphosphate reductase alpha chain: N559_1227, N559_1612; ribonucleoside-diphosphate reductase beta chain: N559_1226, N559_1611.
6. dCDP <=> dCTP. ATP + dCDP <=> ADP + dCTP (R02326, EC 2.7.4.6). Catalysed by nucleoside-diphosphate kinase: N559_1407.
7. New starting compound: UDP => dUDP. Reaction R02018 (N559_1227, N559_1612, N559_1226, N559_1611), as in step 1 of module M00938.
8. dUDP <=> dUTP. Reaction R02331 (N559_1407), as in step 2 of module M00938.

[Further reactions]
  3-Ureidopropionate => beta-Alanine. 3-Ureidopropionate + H2O <=> beta-Alanine + CO2 + Ammonia (R00905, EC 3.5.1.6). Catalysed by beta-ureidopropionase / N-carbamoyl-L-amino-acid hydrolase: N559_3316.
  (R)-3-Ureidoisobutyrate => (R)-3-Amino-2-methylpropanoate. (R)-3-Ureidoisobutyrate + H2O <=> (R)-3-Amino-2-methylpropanoate + CO2 + Ammonia (R04666, EC 3.5.1.6). Catalysed by beta-ureidopropionase / N-carbamoyl-L-amino-acid hydrolase: N559_3316.
  Uracil => UMP. UMP + Diphosphate <=> Uracil + 5-Phospho-alpha-D-ribose 1-diphosphate (R00966, EC 2.4.2.9). Catalysed by uracil phosphoribosyltransferase: N559_1432.
  UMP => Uridine. UMP + H2O <=> Uridine + Orthophosphate (R00963, EC 3.1.3.5, 3.1.3.-). Catalysed by 5'-nucleotidase: N559_3632; 5'/3'-nucleotidase: N559_1128; pyrimidine 5'-nucleotidase: N559_4459; 5'-nucleotidase / UDP-sugar diphosphatase: N559_3939.
  Uridine => UMP. ATP + Uridine <=> ADP + UMP (R00964, EC 2.7.1.48). Catalysed by uridine kinase: N559_1741.
  UMP => Uracil. UMP + H2O <=> Uracil + D-Ribose 5-phosphate (R12955, EC 3.2.2.10). Catalysed by pyrimidine/purine-5'-nucleotide nucleosidase: N559_1092.
  Uridine => UMP. UTP + Uridine <=> UDP + UMP (R00967). Catalysed by uridine kinase: N559_1741.
  Uridine => UMP. GTP + Uridine <=> GDP + UMP (R00968, EC 2.7.1.48). Catalysed by uridine kinase: N559_1741.
  Uridine => UMP. ITP + Uridine <=> IDP + UMP (R00970). Catalysed by uridine kinase: N559_1741.
  Uridine => Uracil. Uridine + H2O <=> Uracil + D-Ribose (R01080, EC 3.2.2.3, 3.2.2.8). Catalysed by pyrimidine-specific ribonucleoside hydrolase: N559_2377; non-specific riboncleoside hydrolase: N559_4408.
  Uridine <=> Uracil. Uridine + Orthophosphate <=> Uracil + alpha-D-Ribose 1-phosphate (R01876, EC 2.4.2.2, 2.4.2.3). Catalysed by uridine phosphorylase: N559_4962; purine/pyrimidine-nucleoside phosphorylase: N559_4077.
  Uridine => UMP. dGTP + Uridine <=> dGDP + UMP (R01880). Catalysed by uridine kinase: N559_1741.
  Uridine => UMP. dTTP + Uridine <=> dTDP + UMP (R02097). Catalysed by uridine kinase: N559_1741.
  Uridine => UMP. dCTP + Uridine <=> dCDP + UMP (R02327). Catalysed by uridine kinase: N559_1741.
  Uridine => UMP. dUTP + Uridine <=> dUDP + UMP (R02332). Catalysed by uridine kinase: N559_1741.
  dUMP => dUDP. ATP + dUMP <=> ADP + dUDP (R02098, EC 2.7.4.9). Catalysed by dTMP kinase: N559_3192.
  dUMP => Deoxyuridine. dUMP + H2O <=> Deoxyuridine + Orthophosphate (R02102, EC 3.1.3.5, 3.1.3.89, 3.1.3.-). Catalysed by 5'-nucleotidase: N559_3632; 5'/3'-nucleotidase: N559_1128; 5'-deoxynucleotidase: N559_1571; pyrimidine 5'-nucleotidase: N559_4459; 5'-nucleotidase / UDP-sugar diphosphatase: N559_3939.
  Deoxyuridine => dUMP. ATP + Deoxyuridine <=> ADP + dUMP (R02099, EC 2.7.1.21). Catalysed by thymidine kinase: N559_2079.
  Deoxyuridine <=> Uracil. Deoxyuridine + Orthophosphate <=> Uracil + 2-Deoxy-D-ribose 1-phosphate (R02484, EC 2.4.2.3, 2.4.2.4). Catalysed by uridine phosphorylase: N559_4962; thymidine phosphorylase: N559_4452.
  dTMP => Thymidine. dTMP + H2O <=> Thymidine + Orthophosphate (R01569, EC 3.1.3.5, 3.1.3.89, 3.1.3.-). Catalysed by 5'-nucleotidase: N559_3632; 5'/3'-nucleotidase: N559_1128; 5'-deoxynucleotidase: N559_1571; pyrimidine 5'-nucleotidase: N559_4459; 5'-nucleotidase / UDP-sugar diphosphatase: N559_3939.
  Thymidine => dTMP. ATP + Thymidine <=> ADP + dTMP (R01567, EC 2.7.1.21). Catalysed by thymidine kinase: N559_2079.
  dTMP => Thymine. dTMP + H2O <=> Thymine + 2-Deoxy-D-ribose 1-phosphate (R12956, EC 3.2.2.10). Catalysed by pyrimidine/purine-5'-nucleotide nucleosidase: N559_1092.
  Thymidine <=> Thymine + 2-Deoxy-D-ribose 1-phosphate. Thymidine + Orthophosphate <=> Thymine + 2-Deoxy-D-ribose 1-phosphate (R01570, EC 2.4.2.2, 2.4.2.4). Catalysed by thymidine phosphorylase: N559_4452; purine/pyrimidine-nucleoside phosphorylase: N559_4077.
  dTTP => dTMP. dTTP + H2O <=> dTMP + Diphosphate (R11323, EC 3.6.1.9, 3.6.1.-). Catalysed by nucleoside triphosphate diphosphatase: N559_1105; nucleoside triphosphate pyrophosphatase: N559_0514.
  Ureidoacrylate => Aminoacrylate + Carbamate. Ureidoacrylate + H2O <=> Aminoacrylate + Carbamate (R09980, EC 3.5.1.110). Catalysed by ureidoacrylate peracid hydrolase: N559_3249.
  UTP => UMP. UTP + H2O <=> UMP + Diphosphate (R00662, EC 3.6.1.9, 3.6.1.-). Catalysed by nucleoside triphosphate diphosphatase: N559_1105; nucleoside triphosphate pyrophosphatase: N559_0514.
  UTP => dUTP. UTP + Formate <=> dUTP + CO2 + H2O (R11635, EC 1.1.98.6). Catalysed by ribonucleoside-triphosphate reductase (formate): N559_4650.
  CTP => CMP. CTP + H2O <=> CMP + Diphosphate (R00515, EC 3.6.1.65, 3.6.1.9, 3.6.1.-). Catalysed by nucleoside triphosphate diphosphatase: N559_1105; nucleoside triphosphate pyrophosphatase: N559_0514; (d)CTP diphosphatase: N559_3070.
  CMP => Cytosine. CMP + H2O <=> Cytosine + D-Ribose 5-phosphate (R00510, EC 3.2.2.10). Catalysed by pyrimidine/purine-5'-nucleotide nucleosidase: N559_1092.
  Cytosine => Uracil. Cytosine + H2O <=> Uracil + Ammonia (R00974, EC 3.5.4.1). Catalysed by cytosine/creatinine deaminase: N559_0403, N559_2250, N559_3694.
  Cytosine <=> Cytidine. Cytidine + Orthophosphate <=> Cytosine + alpha-D-Ribose 1-phosphate (R02296, EC 2.4.2.2). Catalysed by purine/pyrimidine-nucleoside phosphorylase: N559_4077.
  Cytidine => CMP. ATP + Cytidine <=> ADP + CMP (R00513, EC 2.7.1.48). Catalysed by uridine kinase: N559_1741.
  CMP => Cytidine. CMP + H2O <=> Cytidine + Orthophosphate (R00511, EC 3.1.3.5, 3.1.3.-). Catalysed by 5'-nucleotidase: N559_3632; 5'/3'-nucleotidase: N559_1128; pyrimidine 5'-nucleotidase: N559_4459; 5'-nucleotidase / UDP-sugar diphosphatase: N559_3939.
  Cytidine => CMP. UTP + Cytidine <=> UDP + CMP (R00516). Catalysed by uridine kinase: N559_1741.
  CMP <=> CDP. ATP + CMP <=> ADP + CDP (R00512, EC 2.7.4.25). Catalysed by CMP/dCMP kinase: N559_3341.
  dCTP => dCMP. dCTP + H2O <=> dCMP + Diphosphate (R01668, EC 3.6.1.65). Catalysed by (d)CTP diphosphatase: N559_3070.
  dCMP => Deoxycytidine. dCMP + H2O <=> Deoxycytidine + Orthophosphate (R01664, EC 3.1.3.5, 3.1.3.89, 3.1.3.-). Catalysed by 5'-nucleotidase: N559_3632; 5'/3'-nucleotidase: N559_1128; 5'-deoxynucleotidase: N559_1571; pyrimidine 5'-nucleotidase: N559_4459; 5'-nucleotidase / UDP-sugar diphosphatase: N559_3939.
  dCMP <=> dCDP. ATP + dCMP <=> ADP + dCDP (R01665, EC 2.7.4.25). Catalysed by CMP/dCMP kinase: N559_3341.
  2'-Deoxy-5-hydroxymethylcytidine-5'-diphosphate => 2'-Deoxy-5-hydroxymethylcytidine-5'-triphosphate. 2'-Deoxy-5-hydroxymethylcytidine-5'-diphosphate + ATP <=> 2'-Deoxy-5-hydroxymethylcytidine-5'-triphosphate + ADP (R00139, EC 2.7.4.6). Catalysed by nucleoside-diphosphate kinase: N559_1407.
  Deoxycytidine => Deoxyuridine. Deoxycytidine + H2O <=> Deoxyuridine + Ammonia (R02485, EC 3.5.4.5). Catalysed by cytidine deaminase: N559_1672.
  dCTP => dUTP. dCTP + H2O <=> dUTP + Ammonia (R02325, EC 3.5.4.13). Catalysed by dCTP deaminase: N559_1742.
  Cytidine => CMP. GTP + Cytidine <=> GDP + CMP (R00517, EC 2.7.1.48). Catalysed by uridine kinase: N559_1741.
  Cytidine => CMP. dATP + Cytidine <=> dADP + CMP (R01548). Catalysed by uridine kinase: N559_1741.
  Cytidine => Uridine. Cytidine + H2O <=> Uridine + Ammonia (R01878, EC 3.5.4.5). Catalysed by cytidine deaminase: N559_1672.
  Cytidine => CMP. dGTP + Cytidine <=> dGDP + CMP (R02091). Catalysed by uridine kinase: N559_1741.
  Cytidine => Cytosine. Cytidine + H2O <=> Cytosine + D-Ribose (R02137, EC 3.2.2.8). Catalysed by pyrimidine-specific ribonucleoside hydrolase: N559_2377; non-specific riboncleoside hydrolase: N559_4408.
  Cytidine => CMP. dCTP + Cytidine <=> dCDP + CMP (R02371). Catalysed by uridine kinase: N559_1741.
  Cytidine => CMP. dUTP + Cytidine <=> dUDP + CMP (R02372). Catalysed by uridine kinase: N559_1741.
  CTP => dCTP. CTP + Formate <=> dCTP + CO2 + H2O (R11636, EC 1.1.98.6). Catalysed by ribonucleoside-triphosphate reductase (formate): N559_4650.
  5-Methylcytosine => Thymine. 5-Methylcytosine + H2O <=> Thymine + Ammonia (R01411, EC 3.5.4.1). Catalysed by cytosine/creatinine deaminase: N559_0403, N559_2250, N559_3694.
  2',3'-Cyclic UMP => 3'-UMP. 2',3'-Cyclic UMP + H2O <=> 3'-UMP (R03538, EC 3.1.4.16). Catalysed by 2',3'-cyclic-nucleotide 2'-phosphodiesterase / 3'-nucleotidase: N559_4689.
  3'-UMP => Uridine. 3'-UMP + H2O <=> Uridine + Orthophosphate (R01877, EC 3.1.3.6). Catalysed by 2',3'-cyclic-nucleotide 2'-phosphodiesterase / 3'-nucleotidase: N559_4689; 5'/3'-nucleotidase: N559_1128.
  2',3'-Cyclic CMP => 3'-CMP. 2',3'-Cyclic CMP + H2O <=> 3'-CMP (R03929, EC 3.1.4.16). Catalysed by 2',3'-cyclic-nucleotide 2'-phosphodiesterase / 3'-nucleotidase: N559_4689.
  3'-CMP => Cytidine. 3'-CMP + H2O <=> Cytidine + Orthophosphate (R02370, EC 3.1.3.6). Catalysed by 2',3'-cyclic-nucleotide 2'-phosphodiesterase / 3'-nucleotidase: N559_4689; 5'/3'-nucleotidase: N559_1128.

[Compounds on the reference map, across all species]
UDP; DNA; RNA; CMP; CTP; L-Glutamine; UTP; Urea; beta-Alanine; UMP; Uracil; CDP; 5-Phospho-alpha-D-ribose 1-diphosphate; Carbamoyl phosphate; Thymine; Thymidine; 3-Oxopropanoate; dCMP; Orotate; Uridine; (S)-Dihydroorotate; dTDP; dTMP; dUMP; Cytosine; Malonate; 5,6-Dihydrouracil; N-Carbamoyl-L-aspartate; dCTP; dTTP; dUTP; Cytidine; Deoxyuridine; 2-Deoxy-D-ribose 1-phosphate; dCDP; Barbiturate; Deoxycytidine; 3',5'-Cyclic CMP; 3-Hydroxypropanoate; Orotidine 5'-phosphate; Pseudouridine 5'-phosphate; (R)-3-Amino-2-methylpropanoate; dUDP; 3'-UMP; Carbamate; Pseudouridine; Methylmalonate; 2',3'-Cyclic CMP; 2',3'-Cyclic UMP; 5-Methylcytosine; 3-Ureidopropionate; 5-Hydroxymethyldeoxycytidylate; 5-Methylbarbiturate; 3'-CMP; P1,P4-Bis(5'-uridyl) tetraphosphate; 2'-Deoxy-5-hydroxymethylcytidine-5'-diphosphate; 2'-Deoxy-5-hydroxymethylcytidine-5'-triphosphate; 3-Oxo-3-ureidopropanoate; (Z)-3-Ureidoacrylate peracid; (Z)-3-Peroxyaminoacrylate; Aminoacrylate; Ureidoacrylate; 3-Oxo-3-ureidoisobutyrate; (R)-5,6-Dihydrothymine; (R)-3-Ureidoisobutyrate; 3',5'-Cyclic UMP

[Modules complete in this genome]
  De novo pyrimidine biosynthesis, glutamine (+ PRPP) => UMP (M00051)
  Pyrimidine ribonucleotide biosynthesis, UMP => UDP/UTP,CDP/CTP (M00052)
  Deoxyribonucleotide biosynthesis, ADP/GDP/CDP/UDP => dATP/dGTP/dCTP/dUTP (M00053)
  Pyrimidine deoxyribonucleotide biosynthesis, UDP => dTTP (M00938)
  Pyrimidine degradation, uracil => 3-hydroxypropanoate (M00939)

[Related pathways]
  Pentose phosphate pathway; Arginine biosynthesis; Alanine, aspartate and glutamate metabolism; Valine, leucine and isoleucine degradation; beta-Alanine metabolism
